toxoflavin biosynthesis in Enterobacter hormaechei
Subsystem of Enterobacter-Hormaechei (paromita98/RECONSTRUCTION-OF-GENOME-SCALE-METABOLIC-MODEL), a genome-scale metabolic model of Enterobacter hormaechei. It holds 5 reactions and 3 genes.

reaction | equation | compartment | EC | gene rule | PMID
GTP 7,8-8,9-dihydrolase (diphosphate-forming) | 3 H2O + GTP => PPi + 3 H+ + Formate + 2,5-Diamino-6-(5'-phosphoribosylamino)-4-pyrimidineone | cytosol | 3.5.4.25 | NZ_CP035385_1_2608931_2609509 | -
2,5-Diamino-6-hydroxy-4-(5-phosphoribosylamino)-pyrimidine 2-aminohydrolase | H2O + H+ + 2,5-Diamino-6-(5'-phosphoribosylamino)-4-pyrimidineone => NH3 + 5-Amino-6--5-phosphoribosylaminouracil | cytosol | 3.5.4.26 | NZ_CP035385_1_1003253_1004329 | -
5-amino-6-(5-phosphoribitylamino)uracil:NADP+ 1'-oxidoreductase | NADP + 5-Amino-6--5-phosphoribitylaminouracil <=> H+ + NADPH + 5-Amino-6--5-phosphoribosylaminouracil | cytosol | 1.1.1.193 | NZ_CP035385_1_1003718_1004332 | -
2,5-diamino-6-ribitylamino-4(3H)-pyrimidinone 5'-phosphate deaminase | H2O + H+ + 2,5-diamino-6-ribitylamino-4(3H)-pyrimidinone 5'-phosphate => NH3 + 5-Amino-6--5-phosphoribitylaminouracil | cytosol | 3.5.4.26 | NZ_CP035385_1_1003253_1004329 | -
pyrimidine phosphatase | H2O + 5-Amino-6--5-phosphoribitylaminouracil => Phosphate + 4--1-D-Ribitylamino-5-aminouracil | cytosol | 3.1.3.104 | - | -